Methylglyoxal Metabolism in an organism or community that the file does not name
Subsystem of E. coli iJR904 (bioasp/meneco-pp), a genome-scale metabolic model of an organism or community that the file does not name. It holds 8 reactions.
The model file names no subsystems; reactions are grouped by the subsystem or pathway that their identifiers have in BiGG, VMH, KEGG or MetaCyc, so a group may be only a fragment of its pathway.

1. Aminoacetone:oxygen oxidoreductase(deaminating)(flavin-containing) (AACTOOR), EC 1.4.3.21, 1.4.3.4, 1.4.3.6
   Aminoacetone + H2O + O2 -> Hydrogen peroxide + Methylglyoxal + Ammonium  (cytosol)

2. Aldose reductase (methylglyoxal) (ALR2), EC 1.1.1, 1.1.1.-
   H+ + Methylglyoxal + NADPH -> Acetol cytosol + NADP+  (cytosol)

3. Glyoxalase III (GLYOX3), EC 4.2.1.130
   H2O + Methylglyoxal -> H+ + lac-D  (cytosol)

4. D-Lactaldehyde:NAD+ 1-oxidoreductase (LALDO2x), EC 1.1.1.78, 1.1.1.79
   H+ + Methylglyoxal + NADH -> lald-D + NAD+  (cytosol)

5. Lacaldehyde reductase (R-propane-1,2-diol forming) (LCARR), EC 1.1.1.77
   H+ + lald-D + NADH <-> NAD+ + (R)-Propane-1,2-diol  (cytosol)

6. Lactoylglutathione lyase (LGTHL), EC 4.4.1.5
   Reduced glutathione + Methylglyoxal -> (R)-S-Lactoylglutathione  (cytosol)

7. Hydroxyacylglutathione hydrolase (GLYOX), EC 3.1.2.6
   H2O + (R)-S-Lactoylglutathione -> Reduced glutathione + H+ + lac-D  (cytosol)

8. Methylglyoxal synthase (MGSA), EC 4.2.3.3
   Dihydroxyacetone phosphate -> Methylglyoxal + Phosphate  (cytosol)